One subsystem of SRR9274607.asm1 (Gibbons-Lab/2021_microbiome_course_data), a genome-scale metabolic model of an organism or community that the file does not name: 3 reactions and 3 genes.
The model file names no subsystems; reactions are grouped by the subsystem or pathway that their identifiers have in BiGG, VMH, KEGG or MetaCyc, so a group may be only a fragment of its pathway.

- Geranylgeranyl diphosphate + Isopentenyl diphosphate → All trans Pentaprenyl diphosphate + Diphosphate in the cytosol. Geranylgeranyltranstransferase (EC 2.5.1.81), encoded by k141_564_75 or k141_844_72.
- Isopentenyl diphosphate + All trans Pentaprenyl diphosphate → All trans Hexaprenyl diphosphate + Diphosphate in the cytosol. Trans pentaprenyltranstransferase (EC 2.5.1.-), encoded by k141_564_75.
- 2-C-methyl-D-erythritol 2,4-cyclodiphosphate + NADPH → 1-hydroxy-2-methyl-2-(E)-butenyl 4-diphosphate + H2O + NADP+ in the cytosol. 2C-methyl-D-erythritol 2,4 cyclodiphosphate dehydratase, encoded by k141_2188_43.

Subsystem: Terpenoid backbone biosynthesis